Path2Models BMID000000142015: Lipoic acid metabolism
Organism: Chlamydia trachomatis serovar A (strain A2497)
4 reactions and 5 genes.
The model assigns no subsystems; reactions are grouped by the KEGG pathway of their KEGG reaction, so a group may be only a fragment of its pathway. Arrows are two-way because the pipeline did not curate directions.

1. octanoyl-[acp]:sulfur sulfurtransferase (MNXR60507_i), EC 2.8.1.8
   2 5'-deoxyadenosine + 2 L-methionine zwitterion + Lipoyl-[acp] <=> 2 S-adenosyl-L-methionine + 2 a sulfur acceptor + octanoyl-[acyl-carrier protein]  (intracellular)
   Genes: CTR_5611

2. protein N6-(octanoyl)lysine:sulfur sulfurtransferase (MNXR60506_i), EC 2.8.1.8
   2 5'-deoxyadenosine + 2 L-methionine zwitterion + a [lipoyl-carrier protein] N6-lipoyl-L-lysine <=> 2 S-adenosyl-L-methionine + Protein N6-(octanoyl)lysine + 2 a sulfur acceptor  (intracellular)
   Genes: CTR_5611

3. R07771 (MNXR60509_i), EC 2.7.7.63
   AMP + a [lipoyl-carrier protein] N6-lipoyl-L-lysine <=> lipoyl-AMP(1-) + apoprotein  (intracellular)
   Genes: CTR_2801 or CTR_5021

4. ATP:lipoate adenylyltransferase (MNXR8719_i), EC 2.7.7.63
   H(+) + lipoate + ATP <=> diphosphate(3-) + lipoyl-AMP(1-)  (intracellular)
   Genes: CTR_2801 or CTR_5021 or MetaCyc_GJU4_299_MONOMER or MetaCyc_GJU4_530_MONOMER

Genes: CTR_5611, CTR_2801, CTR_5021, MetaCyc_GJU4_299_MONOMER, MetaCyc_GJU4_530_MONOMER